model_aferrooxidans_tese (ruirnunes/MicrobialCommunity): Fatty acid degradation
Organism: an organism or community that the file does not name
28 reactions and 13 genes.

1. Tetradecanoyl-CoA + Acetyl-CoA <=> CoA + 3-Oxopalmitoyl-CoA (R03991__cytop), EC 2.3.1.155, 2.3.1.16
   Tetradecanoyl-CoA + Acetyl-CoA <=> 3-Oxopalmitoyl-CoA + CoA  (cytoplasmic)
   Genes: Afer_0085 or Afer_1370 or Afer_0261

2. (S)-3-Hydroxyhexadecanoyl-CoA + NAD+ <=> 3-Oxopalmitoyl-CoA + NADH + H+ (R04737__cytop), EC 1.1.1.211, 1.1.1.35
   NAD+ + (S)-3-Hydroxyhexadecanoyl-CoA <=> 3-Oxopalmitoyl-CoA + NADH + H+  (cytoplasmic)
   Genes: Afer_0222 or Afer_1375 or Afer_1779 or Afer_0715 or Afer_1527

3. (S)-Hydroxydecanoyl-CoA + NAD+ <=> 3-Oxodecanoyl-CoA + NADH + H+ (R04743__cytop), EC 1.1.1.211, 1.1.1.35
   (S)-Hydroxydecanoyl-CoA + NAD+ <=> 3-Oxodecanoyl-CoA + NADH + H+  (cytoplasmic)
   Genes: Afer_0222 or Afer_1375 or Afer_1527

4. Octanoyl-CoA + Acetyl-CoA <=> CoA + 3-Oxodecanoyl-CoA (R03778__cytop), EC 2.3.1.16
   Octanoyl-CoA + Acetyl-CoA <=> CoA + 3-Oxodecanoyl-CoA  (cytoplasmic)
   Genes: Afer_0085 or Afer_0261 or Afer_1370

5. Decanoyl-CoA + FAD => trans-Dec-2-enoyl-CoA + FADH2 (R04754__cytop), EC 1.3.8.7, 1.3.8.8, 1.3.3.6
   FAD + Decanoyl-CoA => trans-Dec-2-enoyl-CoA + FADH2  (cytoplasmic)
   Genes: Afer_0305

6. (S)-Hydroxydecanoyl-CoA <=> trans-Dec-2-enoyl-CoA + H2O (R04744__cytop), EC 4.2.1.74, 4.2.1.17
   (S)-Hydroxydecanoyl-CoA <=> trans-Dec-2-enoyl-CoA + H2O  (cytoplasmic)
   Genes: Afer_1779 or Afer_1527 or Afer_1374 or Afer_0222 or Afer_1373 or Afer_1375 or Afer_0587

7. (S)-3-Hydroxyoctanoyl-CoA <=> trans-Oct-2-enoyl-CoA + H2O (R04746__cytop), EC 4.2.1.74, 4.2.1.17
   (S)-3-Hydroxyoctanoyl-CoA <=> trans-Oct-2-enoyl-CoA + H2O  (cytoplasmic)
   Genes: Afer_0587 or Afer_1779 or Afer_1375 or Afer_1373 or Afer_1374 or Afer_1527 or Afer_0222

8. (S)-3-Hydroxyhexadecanoyl-CoA <=> trans-Hexadec-2-enoyl-CoA + H2O (R04738__cytop), EC 4.2.1.74, 4.2.1.17
   (S)-3-Hydroxyhexadecanoyl-CoA <=> trans-Hexadec-2-enoyl-CoA + H2O  (cytoplasmic)
   Genes: Afer_1527 or Afer_1373 or Afer_1375 or Afer_0222 or Afer_1779 or Afer_1374 or Afer_0587

9. Hexanoyl-CoA + FAD => trans-Hex-2-enoyl-CoA + FADH2 (R04751__cytop), EC 1.3.8.1, 1.3.8.7, 1.3.8.8, 1.3.3.6
   FAD + Hexanoyl-CoA => trans-Hex-2-enoyl-CoA + FADH2  (cytoplasmic)
   Genes: Afer_0305

10. (S)-Hydroxyhexanoyl-CoA <=> trans-Hex-2-enoyl-CoA + H2O (R04749__cytop), EC 4.2.1.74, 4.2.1.17
   (S)-Hydroxyhexanoyl-CoA <=> trans-Hex-2-enoyl-CoA + H2O  (cytoplasmic)
   Genes: Afer_1527 or Afer_1779 or Afer_1375 or Afer_0587 or Afer_1373 or Afer_0222 or Afer_1374

11. Acetyl-CoA + Butanoyl-CoA <=> CoA + 3-Oxohexanoyl-CoA (R01177__cytop), EC 2.3.1.9, 2.3.1.16
   Butanoyl-CoA + Acetyl-CoA <=> 3-Oxohexanoyl-CoA + CoA  (cytoplasmic)
   Genes: Afer_1370 or Afer_0106 or Afer_0085 or Afer_0261

12. (S)-Hydroxyhexanoyl-CoA + NAD+ <=> 3-Oxohexanoyl-CoA + NADH + H+ (R04748__cytop), EC 1.1.1.211, 1.1.1.35
   (S)-Hydroxyhexanoyl-CoA + NAD+ <=> 3-Oxohexanoyl-CoA + NADH + H+  (cytoplasmic)
   Genes: Afer_0222 or Afer_1375 or Afer_1527

13. Octanoyl-CoA + FAD => trans-Oct-2-enoyl-CoA + FADH2 (R03777__cytop), EC 1.3.8.7, 1.3.8.8, 1.3.3.6
   FAD + Octanoyl-CoA => trans-Oct-2-enoyl-CoA + FADH2  (cytoplasmic)
   Genes: Afer_0305

14. (S)-3-Hydroxytetradecanoyl-CoA <=> trans-Tetradec-2-enoyl-CoA + H2O (R04740__cytop), EC 4.2.1.74, 4.2.1.17
   (S)-3-Hydroxytetradecanoyl-CoA <=> trans-Tetradec-2-enoyl-CoA + H2O  (cytoplasmic)
   Genes: Afer_1779 or Afer_0587 or Afer_1374 or Afer_1527 or Afer_1373 or Afer_0222 or Afer_1375

15. Lauroyl-CoA + FAD => 2-trans-Dodecenoyl-CoA + FADH2 (R03857__cytop), EC 1.3.8.7, 1.3.8.8, 1.3.3.6
   FAD + Lauroyl-CoA => FADH2 + 2-trans-Dodecenoyl-CoA  (cytoplasmic)
   Genes: Afer_0305

16. (S)-3-Hydroxydodecanoyl-CoA <=> 2-trans-Dodecenoyl-CoA + H2O (R04170__cytop), EC 4.2.1.74, 4.2.1.17
   (S)-3-Hydroxydodecanoyl-CoA <=> H2O + 2-trans-Dodecenoyl-CoA  (cytoplasmic)
   Genes: Afer_0222 or Afer_1779 or Afer_1527 or Afer_1375 or Afer_0587 or Afer_1374 or Afer_1373

17. (S)-3-Hydroxybutanoyl-CoA <=> Crotonoyl-CoA + H2O (R03026__cytop), EC 4.2.1.17
   (S)-3-Hydroxybutanoyl-CoA <=> H2O + Crotonoyl-CoA  (cytoplasmic)
   Genes: Afer_1375 or Afer_1373 or Afer_1374 or Afer_0222 or Afer_1527 or Afer_0587 or Afer_1779

18. 2 Acetyl-CoA <=> CoA + Acetoacetyl-CoA (R00238__cytop), EC 2.3.1.9, 2.3.1.16
   2 Acetyl-CoA <=> Acetoacetyl-CoA + CoA  (cytoplasmic)
   Genes: Afer_0106

19. (S)-3-Hydroxybutanoyl-CoA + NAD+ <=> Acetoacetyl-CoA + NADH + H+ (R01975__cytop), EC 1.1.1.35
   (S)-3-Hydroxybutanoyl-CoA + NAD+ <=> Acetoacetyl-CoA + NADH + H+  (cytoplasmic)
   Genes: Afer_1779 or Afer_0715 or Afer_0222 or Afer_1527 or Afer_1375

20. Hexanoyl-CoA + Acetyl-CoA <=> CoA + 3-Oxooctanoyl-CoA (R04747__cytop), EC 2.3.1.16
   Hexanoyl-CoA + Acetyl-CoA <=> CoA + 3-Oxooctanoyl-CoA  (cytoplasmic)
   Genes: Afer_1370 or Afer_0261 or Afer_0085

21. (S)-3-Hydroxyoctanoyl-CoA + NAD+ <=> 3-Oxooctanoyl-CoA + NADH + H+ (R04745__cytop), EC 1.1.1.211, 1.1.1.35
   NAD+ + (S)-3-Hydroxyoctanoyl-CoA <=> NADH + 3-Oxooctanoyl-CoA + H+  (cytoplasmic)
   Genes: Afer_0222 or Afer_1375 or Afer_1527

22. Decanoyl-CoA + Acetyl-CoA <=> CoA + 3-Oxododecanoyl-CoA (R04742__cytop), EC 2.3.1.16
   Decanoyl-CoA + Acetyl-CoA <=> CoA + 3-Oxododecanoyl-CoA  (cytoplasmic)
   Genes: Afer_0261 or Afer_0085 or Afer_1370

23. (S)-3-Hydroxydodecanoyl-CoA + NAD+ <=> 3-Oxododecanoyl-CoA + NADH + H+ (R04741__cytop), EC 1.1.1.211, 1.1.1.35
   NAD+ + (S)-3-Hydroxydodecanoyl-CoA <=> NADH + 3-Oxododecanoyl-CoA + H+  (cytoplasmic)
   Genes: Afer_0715 or Afer_1527 or Afer_1375 or Afer_1779 or Afer_0222

24. Butanoyl-CoA + FAD => FADH2 + Crotonoyl-CoA (R01175__cytop), EC 1.3.8.1, 1.3.8.7, 1.3.3.6
   FAD + Butanoyl-CoA => FADH2 + Crotonoyl-CoA  (cytoplasmic)
   Genes: Afer_0305

25. Palmitoyl-CoA + FAD => trans-Hexadec-2-enoyl-CoA + FADH2 (R01279__cytop), EC 1.3.8.7, 1.3.8.8, 1.3.8.9, 1.3.3.6
   FAD + Palmitoyl-CoA => trans-Hexadec-2-enoyl-CoA + FADH2  (cytoplasmic)
   Genes: Afer_0305

26. Lauroyl-CoA + Acetyl-CoA <=> CoA + 3-Oxotetradecanoyl-CoA (R03858__cytop), EC 2.3.1.16
   Lauroyl-CoA + Acetyl-CoA <=> 3-Oxotetradecanoyl-CoA + CoA  (cytoplasmic)
   Genes: Afer_0085 or Afer_0261 or Afer_1370

27. (S)-3-Hydroxytetradecanoyl-CoA + NAD+ <=> 3-Oxotetradecanoyl-CoA + NADH (R04739__cytop), EC 1.1.1.211, 1.1.1.35
   NAD+ + (S)-3-Hydroxytetradecanoyl-CoA <=> 3-Oxotetradecanoyl-CoA + NADH + H+  (cytoplasmic)
   Genes: Afer_1779 or Afer_1527 or Afer_1375 or Afer_0715 or Afer_0222

28. Tetradecanoyl-CoA + FAD => trans-Tetradec-2-enoyl-CoA + FADH2 (R03990__cytop), EC 1.3.8.7, 1.3.8.8, 1.3.8.9, 1.3.3.6
   Tetradecanoyl-CoA + FAD => trans-Tetradec-2-enoyl-CoA + FADH2  (cytoplasmic)
   Genes: Afer_0305